Achromobacter xylosoxidans PCF1_G1387 (cristalzucsd/Achromobacter_xylosoxidans): Transport, Inner Membrane (part 1 of 2)
Organism: Achromobacter xylosoxidans
275 reactions and 232 genes.
The model file names no subsystems; reactions are grouped by the subsystem or pathway that their identifiers have in BiGG, VMH, KEGG or MetaCyc, so a group may be only a fragment of its pathway.

1. Sucrose transport via PEP:Pyr  (periplasm)
   Phosphoenolpyruvate [cytoplasm] + Sucrose [periplasm] => Pyruvate [cytoplasm] + Sucrose 6-phosphate [cytoplasm]
   Genes: fig|222.276.peg.1351

2. Pyruvate reversible transport via proton symport (periplasm)
   Pyruvate [periplasm] + H+ [periplasm] <=> H+ [cytoplasm] + Pyruvate [cytoplasm]

3. Taurine transport via ABC system (periplasm), EC 3.6.3.36
   ATP [cytoplasm] + H2O [cytoplasm] + Taurine [periplasm] => H+ [cytoplasm] + ADP [cytoplasm] + Phosphate [cytoplasm] + Taurine [cytoplasm]
   Genes: fig|222.276.peg.1391 or fig|222.276.peg.1389 or fig|222.276.peg.13 or fig|222.276.peg.1216 or fig|222.276.peg.1217

4. 2-oxoglutarate reversible transport via symport (periplasm)
   H+ [periplasm] + 2-Oxoglutarate [periplasm] <=> 2-Oxoglutarate [cytoplasm] + H+ [cytoplasm]
   Genes: fig|222.276.peg.53 or fig|222.276.peg.53 or fig|222.276.peg.4229

5. D-xylose transport in via proton symport (periplasm)
   H+ [periplasm] + D-Xylose [periplasm] => H+ [cytoplasm] + D-Xylose [cytoplasm]
   Genes: fig|222.276.peg.623

6. Trehalose transport via PEP:Pyr PTS (periplasm), EC 2.7.1.69
   Phosphoenolpyruvate [cytoplasm] + Trehalose [periplasm] => Alpha,alpha'-Trehalose 6-phosphate [cytoplasm] + Pyruvate [cytoplasm]
   Genes: fig|222.276.peg.815

7. L-valine transport via ABC system (periplasm)
   L-Valine [periplasm] + ATP [cytoplasm] + H2O [cytoplasm] => H+ [cytoplasm] + ADP [cytoplasm] + Phosphate [cytoplasm] + L-Valine [cytoplasm]
   Genes: (fig|222.276.peg.2340 or fig|222.276.peg.992 or fig|222.276.peg.992 or fig|222.276.peg.907 or fig|222.276.peg.214 or fig|222.276.peg.4491 or fig|222.276.peg.4453) and (fig|222.276.peg.991 or fig|222.276.peg.906 or fig|222.276.peg.213 or fig|222.276.peg.5348 or fig|222.276.peg.4492 or fig|222.276.peg.4454) and (fig|222.276.peg.990 or fig|222.276.peg.212 or fig|222.276.peg.4493) and (fig|222.276.peg.989 or fig|222.276.peg.211 or fig|222.276.peg.4494) and (fig|222.276.peg.988 or fig|222.276.peg.977)

8. L-xylulose transport in via proton symport (periplasm)
   H+ [periplasm] + L-Xylulose [periplasm] => H+ [cytoplasm] + L-Xylulose [cytoplasm]
   Genes: fig|222.276.peg.4738 and fig|222.276.peg.1915 and fig|222.276.peg.1916

9. Acetoacetate transport via proton symport  (periplasm)
   H+ [periplasm] + Acetoacetate [periplasm] <=> H+ [cytoplasm] + Acetoacetate [cytoplasm]
   Genes: fig|222.276.peg.4472

10. N-acetyl-D-mannosamine transport via PTS  (periplasm)
   Phosphoenolpyruvate [cytoplasm] + N-Acetyl-D-mannosamine [periplasm] => N-Acetyl-D-mannosamine 6-phosphate [cytoplasm] + Pyruvate [cytoplasm]

11. Na+/Acetate symport (periplasm)
   Sodium [periplasm] + Acetate [periplasm] => Acetate [cytoplasm] + Sodium [cytoplasm]
   Genes: fig|222.276.peg.2883

12. Acetate reversible transport via proton symport (periplasm)
   H+ [periplasm] + Acetate [periplasm] <=> Acetate [cytoplasm] + H+ [cytoplasm]
   Genes: fig|222.276.peg.5247

13. Adenine transport via proton symport (reversible) (periplasm)
   H+ [periplasm] + Adenine [periplasm] <=> H+ [cytoplasm] + Adenine [cytoplasm]
   Genes: fig|222.276.peg.4567 or fig|222.276.peg.867 or fig|222.276.peg.867

14. CO2 transporter via diffusion (periplasm)
   CO2 [periplasm] <=> CO2 [cytoplasm]
   Genes: none (spontaneous)

15. L-alanine transport via ABC system (periplasm)
   ATP [cytoplasm] + H2O [cytoplasm] + L-Alanine [periplasm] => H+ [cytoplasm] + ADP [cytoplasm] + Phosphate [cytoplasm] + L-Alanine [cytoplasm]
   Genes: (fig|222.276.peg.2340 or fig|222.276.peg.992 or fig|222.276.peg.992 or fig|222.276.peg.907 or fig|222.276.peg.214 or fig|222.276.peg.4491 or fig|222.276.peg.4453) and (fig|222.276.peg.991 or fig|222.276.peg.906 or fig|222.276.peg.213 or fig|222.276.peg.5348 or fig|222.276.peg.4492 or fig|222.276.peg.4454) and (fig|222.276.peg.990 or fig|222.276.peg.212 or fig|222.276.peg.4493) and (fig|222.276.peg.989 or fig|222.276.peg.211 or fig|222.276.peg.4494) and (fig|222.276.peg.988 or fig|222.276.peg.977)

16. L-ascorbate transport via PEP:Pyr PTS (periplasm)
   Phosphoenolpyruvate [cytoplasm] + L-Ascorbate [periplasm] => L-ascorbate-6-phosphate [cytoplasm] + Pyruvate [cytoplasm]
   Genes: fig|222.276.peg.1890

17. L-aspartate transport via ABC system (periplasm), EC 3.6.3.21
   ATP [cytoplasm] + L-Aspartate [periplasm] + H2O [cytoplasm] => H+ [cytoplasm] + L-Aspartate [cytoplasm] + ADP [cytoplasm] + Phosphate [cytoplasm]
   Genes: (fig|222.276.peg.3988 or fig|222.276.peg.3467 or fig|222.276.peg.758) and (fig|222.276.peg.3990 or fig|222.276.peg.3469 or fig|222.276.peg.1333 or fig|222.276.peg.5208 or fig|222.276.peg.4564 or fig|222.276.peg.4357) and (fig|222.276.peg.3989 or fig|222.276.peg.3468 or fig|222.276.peg.3660 or fig|222.276.peg.1202) and fig|222.276.peg.3987

18. L-aspartate uptake via facillitated diffusion
   L-Aspartate [periplasm] <=> L-Aspartate [cytoplasm]
   Genes: fig|222.276.peg.5347

19. L-aspartate transport in via proton symport (periplasm)
   H+ [periplasm] + L-Aspartate [periplasm] => H+ [cytoplasm] + L-Aspartate [cytoplasm]
   Genes: fig|222.276.peg.2051

20. Guanine transport via diffusion (periplasm)
   Guanine [periplasm] <=> Guanine [cytoplasm]
   Genes: fig|222.276.peg.867

21. Aspartate transport via proton symport (2 H) (periplasm)
   2 H+ [periplasm] + L-Aspartate [periplasm] => 2 H+ [cytoplasm] + L-Aspartate [cytoplasm]
   Genes: fig|222.276.peg.2051

22. Hypoxanthine transport (periplasm)
   Hypoxanthine [periplasm] <=> Hypoxanthine [cytoplasm]
   Genes: fig|222.276.peg.867

23. Nicotinic acid uptake (periplasm)
   Nicotinate [periplasm] => Nicotinate [cytoplasm]

24. Carnitine/butyrobetaine antiporter (periplasm)
   Gamma-butyrobetaine [cytoplasm] + L-Carnitine [periplasm] => Gamma-butyrobetaine [periplasm] + L-Carnitine [cytoplasm]
   Genes: fig|222.276.peg.2774

25. L-carnitine outward transport (H+ antiport)
   H+ [periplasm] + L-Carnitine [periplasm] <=> H+ [cytoplasm] + L-Carnitine [cytoplasm]
   Genes: fig|222.276.peg.5294

26. Deoxyinosine transport in via proton symport (periplasm)
   Deoxyinosine [periplasm] + H+ [periplasm] => H+ [cytoplasm] + Deoxyinosine [cytoplasm]
   Genes: fig|222.276.peg.98

27. Deoxyuridine transport in via proton symport (periplasm)
   H+ [periplasm] + Deoxyuridine [periplasm] => Deoxyuridine [cytoplasm] + H+ [cytoplasm]
   Genes: fig|222.276.peg.60

28. D-fructose transport via PEP:Pyr PTS (periplasm)
   Phosphoenolpyruvate [cytoplasm] + D-Fructose [periplasm] => D-Fructose 1-phosphate [cytoplasm] + Pyruvate [cytoplasm]
   Genes: fig|222.276.peg.1890 and fig|222.276.peg.1891

29. D-galactarte transport via proton symport, reversible (periplasm)
   H+ [periplasm] + D-Galactarate [periplasm] <=> H+ [cytoplasm] + D-Galactarate [cytoplasm]
   Genes: fig|222.276.peg.4577

30. Fumarate transport via proton symport (2 H) (periplasm)
   Fumarate [periplasm] + 2 H+ [periplasm] => 2 H+ [cytoplasm] + Fumarate [cytoplasm]
   Genes: fig|222.276.peg.2051

31. Fumarate transport via diffusion in (periplasm)
   Fumarate [periplasm] <=> Fumarate [cytoplasm]
   Genes: fig|222.276.peg.5347

32. Succinate:fumarate antiporter (periplasm)
   Fumarate [periplasm] + Succinate [cytoplasm] <=> Succinate [periplasm] + Fumarate [cytoplasm]

33. Succinate transport via proton symport (2 H) (periplasm)
   2 H+ [periplasm] + Succinate [periplasm] => 2 H+ [cytoplasm] + Succinate [cytoplasm]
   Genes: fig|222.276.peg.2051 or fig|222.276.peg.5193

34. Tartrate/succinate antiporter (periplasm)
   L-tartrate [periplasm] + Succinate [cytoplasm] <=> L-tartrate [cytoplasm] + Succinate [periplasm]
   Genes: fig|222.276.peg.4314

35. Succinate:malate antiporter (periplasm)
   L-Malate [periplasm] + Succinate [cytoplasm] <=> Succinate [periplasm] + L-Malate [cytoplasm]

36. Succinate transport via diffusion in (periplasm)
   Succinate [periplasm] <=> Succinate [cytoplasm]
   Genes: fig|222.276.peg.5347

37. Citrate transport via succinate antiport (periplasm)
   Citrate [periplasm] + Succinate [cytoplasm] => Succinate [periplasm] + Citrate [cytoplasm]
   Genes: fig|222.276.peg.4314

38. Cytosine transport in via proton symport (periplasm)
   H+ [periplasm] + Cytosine [periplasm] => H+ [cytoplasm] + Cytosine [cytoplasm]

39. Acetaldehyde reversible transport (periplasm)
   Acetaldehyde [periplasm] <=> Acetaldehyde [cytoplasm]
   Genes: none (spontaneous)

40. 2-dehydro-3-deoxy-D-gluconate transport via proton symport, reversible (periplasm)
   H+ [periplasm] + 2-Dehydro-3-deoxy-D-gluconate [periplasm] <=> 2-Dehydro-3-deoxy-D-gluconate [cytoplasm] + H+ [cytoplasm]
   Genes: fig|222.276.peg.5628

41. Butanesulfonate transport via ABC system (periplasm)
   ATP [cytoplasm] + Butanesulfonate [periplasm] + H2O [cytoplasm] => H+ [cytoplasm] + ADP [cytoplasm] + Phosphate [cytoplasm] + Butanesulfonate [cytoplasm]
   Genes: (fig|222.276.peg.3645 and fig|222.276.peg.3650 and fig|222.276.peg.3652) or (fig|222.276.peg.1391 and fig|222.276.peg.1389 and (fig|222.276.peg.1390 or fig|222.276.peg.1390))

42. Butyrate transport via proton symport, reversible (periplasm)
   H+ [periplasm] + Butyrate (n-C4:0) [periplasm] <=> H+ [cytoplasm] + Butyrate (n-C4:0) [cytoplasm]
   Genes: fig|222.276.peg.4472

43. Enterochelin transport (secretion)
   H+ [periplasm] + Enterochelin [cytoplasm] => H+ [cytoplasm] + Enterochelin [periplasm]
   Genes: fig|222.276.peg.3882

44. Sulfoacetate transport via ABC system (periplasm)
   ATP [cytoplasm] + Sulfoacetate [periplasm] + H2O [cytoplasm] => H+ [cytoplasm] + Sulfoacetate [cytoplasm] + ADP [cytoplasm] + Phosphate [cytoplasm]
   Genes: (fig|222.276.peg.3645 and fig|222.276.peg.3650 and fig|222.276.peg.3652) or fig|222.276.peg.1216 or fig|222.276.peg.1217

45. Phenylacetaldehyde reversible transport via proton symport (periplasm)
   H+ [periplasm] + Phenylacetaldehyde [periplasm] <=> H+ [cytoplasm] + Phenylacetaldehyde [cytoplasm]

46. Isethionate transport via ABC system (periplasm)
   Isethionic acid [periplasm] + ATP [cytoplasm] + H2O [cytoplasm] => H+ [cytoplasm] + ADP [cytoplasm] + Phosphate [cytoplasm] + Isethionic acid [cytoplasm]
   Genes: (fig|222.276.peg.1391 and fig|222.276.peg.1389 and (fig|222.276.peg.1390 or fig|222.276.peg.1390)) or (fig|222.276.peg.3645 and fig|222.276.peg.3650 and fig|222.276.peg.3652) or fig|222.276.peg.1216

47. Na+/myo-inositol symporter (periplasm)
   Sodium [periplasm] + Myo-Inositol [periplasm] => Myo-Inositol [cytoplasm] + Sodium [cytoplasm]

48. Methanesulfonate transport via ABC system (periplasm)
   ATP [cytoplasm] + H2O [cytoplasm] + Methanesulfonate [periplasm] => H+ [cytoplasm] + ADP [cytoplasm] + Phosphate [cytoplasm] + Methanesulfonate [cytoplasm]
   Genes: (fig|222.276.peg.3645 and fig|222.276.peg.3650 and fig|222.276.peg.3652) or fig|222.276.peg.1217 or fig|222.276.peg.1216

49. Formaldehyde transport via diffusion (periplasm)
   Formaldehyde [periplasm] <=> Formaldehyde [cytoplasm]
   Genes: none (spontaneous)

50. Shikimate transport in via proton symport (periplasm)
   H+ [periplasm] + Shikimate [periplasm] => H+ [cytoplasm] + Shikimate [cytoplasm]
   Genes: fig|222.276.peg.1684

51. L-lactate reversible transport via proton symport (periplasm)
   H+ [periplasm] + L-Lactate [periplasm] <=> H+ [cytoplasm] + L-Lactate [cytoplasm]

52. Malate transport via proton symport (2 H) (periplasm)
   2 H+ [periplasm] + L-Malate [periplasm] => 2 H+ [cytoplasm] + L-Malate [cytoplasm]
   Genes: fig|222.276.peg.2051

53. Malate transport via proton symport (3 H) (periplasm)
   3 H+ [periplasm] + L-Malate [periplasm] => 3 H+ [cytoplasm] + L-Malate [cytoplasm]
   Genes: fig|222.276.peg.2982 or fig|222.276.peg.4256 or fig|222.276.peg.2948 or fig|222.276.peg.3842 or fig|222.276.peg.1407

54. 2-O-alpha-mannosyl-D-glycerate transport via PEP:Pyr PTS (periplasm)
   Phosphoenolpyruvate [cytoplasm] + 2(alpha-D-Mannosyl)-D-glycerate [periplasm] => 2(alpha-D-Mannosyl-6-phosphate)-D-glycerate [cytoplasm] + Pyruvate [cytoplasm]
   Genes: fig|222.276.peg.4332 and fig|222.276.peg.1890

55. Mannitol transport via PEP:Pyr PTS (periplasm)
   Phosphoenolpyruvate [cytoplasm] + D-Mannitol [periplasm] => D-Mannitol 1-phosphate [cytoplasm] + Pyruvate [cytoplasm]
   Genes: fig|222.276.peg.1890

56. NMN permease (periplasm)
   NMN [periplasm] => NMN [cytoplasm]
   Genes: fig|222.276.peg.1764 or fig|222.276.peg.2467

57. Pantothenate sodium symporter (periplasm)
   (R)-Pantothenate [periplasm] + Sodium [periplasm] => (R)-Pantothenate [cytoplasm] + Sodium [cytoplasm]

58. D-methionine transport via ABC system (periplasm)
   ATP [cytoplasm] + H2O [cytoplasm] + D-Methionine [periplasm] => H+ [cytoplasm] + D-Methionine [cytoplasm] + ADP [cytoplasm] + Phosphate [cytoplasm]
   Genes: ((fig|222.276.peg.3654 or fig|222.276.peg.3646 or fig|222.276.peg.3122 or fig|222.276.peg.1007 or fig|222.276.peg.78 or fig|222.276.peg.4434 or fig|222.276.peg.4318) and (fig|222.276.peg.3648 or fig|222.276.peg.3124 or fig|222.276.peg.3124)) or fig|222.276.peg.3647 or fig|222.276.peg.3123 or fig|222.276.peg.79

59. L-idonate transport via proton symport, reversible (periplasm), EC 3.6.3
   H+ [periplasm] + L-Idonate [periplasm] <=> H+ [cytoplasm] + L-Idonate [cytoplasm]
   Genes: fig|222.276.peg.3826

60. L-isoleucine transport via ABC system (periplasm)
   ATP [cytoplasm] + L-Isoleucine [periplasm] + H2O [cytoplasm] => H+ [cytoplasm] + ADP [cytoplasm] + Phosphate [cytoplasm] + L-Isoleucine [cytoplasm]
   Genes: (fig|222.276.peg.2340 or fig|222.276.peg.992 or fig|222.276.peg.992 or fig|222.276.peg.907 or fig|222.276.peg.214 or fig|222.276.peg.4491 or fig|222.276.peg.4453) and (fig|222.276.peg.991 or fig|222.276.peg.906 or fig|222.276.peg.213 or fig|222.276.peg.5348 or fig|222.276.peg.4492 or fig|222.276.peg.4454) and (fig|222.276.peg.990 or fig|222.276.peg.212 or fig|222.276.peg.4493) and (fig|222.276.peg.989 or fig|222.276.peg.211 or fig|222.276.peg.4494) and (fig|222.276.peg.988 or fig|222.276.peg.977)

61. Indole transport via proton symport, irreversible (periplasm)
   H+ [cytoplasm] + Indole [cytoplasm] => H+ [periplasm] + Indole [periplasm]
   Genes: fig|222.276.peg.1568 and fig|222.276.peg.1569 and fig|222.276.peg.1077

62. L-proline transport via ABC system (periplasm)
   ATP [cytoplasm] + L-Proline [periplasm] + H2O [cytoplasm] => H+ [cytoplasm] + ADP [cytoplasm] + Phosphate [cytoplasm] + L-Proline [cytoplasm]
   Genes: fig|222.276.peg.5358 and fig|222.276.peg.5357

63. L-proline reversible transport via proton symport (periplasm)
   H+ [periplasm] + L-Proline [periplasm] <=> H+ [cytoplasm] + L-Proline [cytoplasm]
   Genes: fig|222.276.peg.5294 or fig|222.276.peg.3697

64. Putrescine transport via ABC system (periplasm), EC 3.6.3.31
   Putrescine [periplasm] + ATP [cytoplasm] + H2O [cytoplasm] => H+ [cytoplasm] + ADP [cytoplasm] + Phosphate [cytoplasm] + Putrescine [cytoplasm]
   Genes: (fig|222.276.peg.2151 and fig|222.276.peg.2150 and fig|222.276.peg.2152 and fig|222.276.peg.2149) or (fig|222.276.peg.5306 and (fig|222.276.peg.5305 or fig|222.276.peg.890) and fig|222.276.peg.2442 and fig|222.276.peg.2441)

65. Putrescine/ornithine antiporter (periplasm)
   Putrescine [periplasm] + Ornithine [cytoplasm] <=> Ornithine [periplasm] + Putrescine [cytoplasm]
   Genes: fig|222.276.peg.3050

66. Ornithine transport via ABC system (periplasm), EC 3.6.3.21
   ATP [cytoplasm] + Ornithine [periplasm] + H2O [cytoplasm] => H+ [cytoplasm] + ADP [cytoplasm] + Phosphate [cytoplasm] + Ornithine [cytoplasm]
   Genes: fig|222.276.peg.231 and fig|222.276.peg.5012 and fig|222.276.peg.5013

67. L-carnitine transport via ABC system (periplasm)
   ATP [cytoplasm] + L-Carnitine [periplasm] + H2O [cytoplasm] => H+ [cytoplasm] + ADP [cytoplasm] + Phosphate [cytoplasm] + L-Carnitine [cytoplasm]
   Genes: fig|222.276.peg.5358 and fig|222.276.peg.5357

68. Crotonobetaine transport via ABC system (periplasm)
   Crotonobetaine [periplasm] + ATP [cytoplasm] + H2O [cytoplasm] => H+ [cytoplasm] + Crotonobetaine [cytoplasm] + ADP [cytoplasm] + Phosphate [cytoplasm]
   Genes: (fig|222.276.peg.5356 or fig|222.276.peg.2707) and fig|222.276.peg.5358

69. Cronobetaine outward transport (H+ antiport)
   Crotonobetaine [periplasm] + H+ [periplasm] <=> H+ [cytoplasm] + Crotonobetaine [cytoplasm]
   Genes: fig|222.276.peg.5294

70. D-fructuronate transport via proton symport, reversible (periplasm)
   H+ [periplasm] + D-Fructuronate [periplasm] <=> H+ [cytoplasm] + D-Fructuronate [cytoplasm]
   Genes: fig|222.276.peg.3826

71. D-glycerate transport via proton symport, reversible (periplasm)
   H+ [periplasm] + (R)-Glycerate [periplasm] <=> H+ [cytoplasm] + (R)-Glycerate [cytoplasm]
   Genes: fig|222.276.peg.4577 or fig|222.276.peg.4577

72. S-methylmethionine permease (periplasm)
   H+ [periplasm] + S-Methyl-L-methionine [periplasm] => H+ [cytoplasm] + S-Methyl-L-methionine [cytoplasm]
   Genes: fig|222.276.peg.933

73. Glycolate transport via sodium symport (periplasm)
   Sodium [periplasm] + Glycolate [periplasm] => Glycolate [cytoplasm] + Sodium [cytoplasm]
   Genes: fig|222.276.peg.2883

74. Glycolate transport via proton symport, reversible (periplasm)
   H+ [periplasm] + Glycolate [periplasm] <=> H+ [cytoplasm] + Glycolate [cytoplasm]

75. Glycerol transport via channel (periplasm)
   Glycerol [cytoplasm] <=> Glycerol [periplasm]

76. H2O transport via diffusion (periplasm)
   H2O [periplasm] <=> H2O [cytoplasm]
   Genes: fig|222.276.peg.277

77. L-glutamine transport via ABC system (periplasm), EC 3.6.3.21
   ATP [cytoplasm] + L-Glutamine [periplasm] + H2O [cytoplasm] => H+ [cytoplasm] + ADP [cytoplasm] + Phosphate [cytoplasm] + L-Glutamine [cytoplasm]
   Genes: fig|222.276.peg.918 and fig|222.276.peg.919 and fig|222.276.peg.917

78. L-glutamate transport via ABC system (periplasm), EC 3.6.3.21
   ATP [cytoplasm] + H2O [cytoplasm] + L-Glutamate [periplasm] => H+ [cytoplasm] + ADP [cytoplasm] + Phosphate [cytoplasm] + L-Glutamate [cytoplasm]
   Genes: fig|222.276.peg.3988 and fig|222.276.peg.3990 and fig|222.276.peg.3989 and fig|222.276.peg.3987

79. 4-aminobutyrate/glutamate antiport (periplasm)
   4-Aminobutanoate [cytoplasm] + L-Glutamate [periplasm] <=> 4-Aminobutanoate [periplasm] + L-Glutamate [cytoplasm]
   Genes: fig|222.276.peg.5018

80. 4-aminobutyrate transport in via proton symport (periplasm)
   H+ [periplasm] + 4-Aminobutanoate [periplasm] => H+ [cytoplasm] + 4-Aminobutanoate [cytoplasm]
   Genes: fig|222.276.peg.5776

81. L-glutamate transport via proton symport, reversible (periplasm)
   H+ [periplasm] + L-Glutamate [periplasm] <=> H+ [cytoplasm] + L-Glutamate [cytoplasm]
   Genes: fig|222.276.peg.2051

82. L-histidine transport via ABC system (periplasm), EC 3.6.3.21
   L-Histidine [periplasm] + ATP [cytoplasm] + H2O [cytoplasm] => H+ [cytoplasm] + ADP [cytoplasm] + Phosphate [cytoplasm] + L-Histidine [cytoplasm]
   Genes: (fig|222.276.peg.231 and fig|222.276.peg.5012) or fig|222.276.peg.5013 or fig|222.276.peg.5011

83. L-histidine reversible transport via proton symport (periplasm)
   H+ [periplasm] + L-Histidine [periplasm] <=> H+ [cytoplasm] + L-Histidine [cytoplasm]
   Genes: fig|222.276.peg.3697

84. Na+/glutamate symport (periplasm)
   Sodium [periplasm] + L-Glutamate [periplasm] => L-Glutamate [cytoplasm] + Sodium [cytoplasm]
   Genes: fig|222.276.peg.3230

85. Glyceraldehyde facilitated diffusion (periplasm)
   D-Glyceraldehyde [periplasm] <=> D-Glyceraldehyde [cytoplasm]
   Genes: fig|222.276.peg.277

86. 1,4-alpha-D-glucan transport via ABC system (periplasm)
   1,4-alpha-D-glucan [periplasm] + ATP [cytoplasm] + H2O [cytoplasm] => H+ [cytoplasm] + ADP [cytoplasm] + Phosphate [cytoplasm] + 1,4-alpha-D-glucan [cytoplasm]
   Genes: fig|222.276.peg.982 and fig|222.276.peg.984

87. D-galacturonate transport via proton symport, reversible (periplasm)
   H+ [periplasm] + D-Galacturonate [periplasm] <=> H+ [cytoplasm] + D-Galacturonate [cytoplasm]
   Genes: fig|222.276.peg.4577 or fig|222.276.peg.4739

88. D-gluconate transport via proton symport, reversible (periplasm)
   H+ [periplasm] + D-Gluconate [periplasm] <=> H+ [cytoplasm] + D-Gluconate [cytoplasm]
   Genes: fig|222.276.peg.3826

89. D-glucose transport via PEP:Pyr PTS (periplasm)
   Phosphoenolpyruvate [cytoplasm] + D-Glucose [periplasm] => D-Glucose 6-phosphate [cytoplasm] + Pyruvate [cytoplasm]
   Genes: fig|222.276.peg.1890

90. D-glucarate transport via proton symport, reversible (periplasm)
   H+ [periplasm] + D-Glucarate [periplasm] <=> H+ [cytoplasm] + D-Glucarate [cytoplasm]
   Genes: fig|222.276.peg.4577

91. Urea transport via facilitate diffusion (periplasm)
   Urea [periplasm] <=> Urea [cytoplasm]
   Genes: fig|222.276.peg.1385

92. Xanthine transport in via proton symport (periplasm)
   H+ [periplasm] + Xanthine [periplasm] => H+ [cytoplasm] + Xanthine [cytoplasm]
   Genes: fig|222.276.peg.4567

93. Sn-Glycerol 3-phosphate transport via ABC system (periplasm), EC 3.6.3.20
   ATP [cytoplasm] + H2O [cytoplasm] + Glycerol 3-phosphate [periplasm] => H+ [cytoplasm] + Glycerol 3-phosphate [cytoplasm] + ADP [cytoplasm] + Phosphate [cytoplasm]
   Genes: fig|222.276.peg.985 and fig|222.276.peg.982 and fig|222.276.peg.983 and fig|222.276.peg.984

94. D-glucuronate transport via proton symport, reversible (periplasm)
   H+ [periplasm] + D-Glucuronate [periplasm] <=> H+ [cytoplasm] + D-Glucuronate [cytoplasm]
   Genes: fig|222.276.peg.5628

95. N-acetylmuramate transport via PEP:Pyr PTS (periplasm)
   Phosphoenolpyruvate [cytoplasm] + N-Acetylmuramate [periplasm] => N-acetylmuramate 6-phosphate [cytoplasm] + Pyruvate [cytoplasm]
   Genes: fig|222.276.peg.1890

96. Guanine transport in via proton symport (periplasm)
   H+ [periplasm] + Guanine [periplasm] => H+ [cytoplasm] + Guanine [cytoplasm]
   Genes: fig|222.276.peg.4567

97. Aerobactin transport via ABC system (periplasm)
   ATP [cytoplasm] + Aerobactin [periplasm] + H2O [cytoplasm] => H+ [cytoplasm] + ADP [cytoplasm] + Phosphate [cytoplasm] + Aerobactin [cytoplasm]
   Genes: fig|222.276.peg.5035 or fig|222.276.peg.1256

98. H2s transport (periplasm)
   Hydrogen sulfide [cytoplasm] => Hydrogen sulfide [periplasm]
   Genes: none (spontaneous)

99. D-mannose transport via PEP:Pyr PTS (periplasm)
   D-Mannose [periplasm] + Phosphoenolpyruvate [cytoplasm] => D-Mannose 6-phosphate [cytoplasm] + Pyruvate [cytoplasm]
   Genes: fig|222.276.peg.1890

100. Maltose transport via PEP:Pyr PTS (periplasm)
   Maltose [periplasm] + Phosphoenolpyruvate [cytoplasm] => Maltose 6'-phosphate [cytoplasm] + Pyruvate [cytoplasm]
   Genes: fig|222.276.peg.1890

101. L-homoserineserine efflux via proton symport
   H+ [periplasm] + L-Homoserine [cytoplasm] => H+ [cytoplasm] + L-Homoserine [periplasm]
   Genes: fig|222.276.peg.4424 or fig|222.276.peg.4427 or fig|222.276.peg.3889 or fig|222.276.peg.3871 or fig|222.276.peg.3843 or fig|222.276.peg.3211 or fig|222.276.peg.1771 or fig|222.276.peg.1144 or fig|222.276.peg.42 or fig|222.276.peg.5498 or fig|222.276.peg.4427 or fig|222.276.peg.4372 or fig|222.276.peg.4372

102. O-Acetyl-L-serine export via facilitated transport
   O-Acetyl-L-serine [cytoplasm] => O-Acetyl-L-serine [periplasm]
   Genes: fig|222.276.peg.3211 or fig|222.276.peg.3984

103. Sn-glycerol-3-phosphoglycerol transport via ABC system (periplasm)
   ATP [cytoplasm] + H2O [cytoplasm] + Glycerophosphoglycerol [periplasm] => Glycerophosphoglycerol [cytoplasm] + H+ [cytoplasm] + ADP [cytoplasm] + Phosphate [cytoplasm]
   Genes: fig|222.276.peg.985 and fig|222.276.peg.982 and fig|222.276.peg.983 and fig|222.276.peg.984

104. Sn-glycerol-3-phosphoethanolamine transport via ABC system (periplasm)
   ATP [cytoplasm] + H2O [cytoplasm] + Sn-Glycero-3-phospho-1-inositol [periplasm] => H+ [cytoplasm] + ADP [cytoplasm] + Phosphate [cytoplasm] + Sn-Glycero-3-phospho-1-inositol [cytoplasm]
   Genes: fig|222.276.peg.985 and fig|222.276.peg.982 and fig|222.276.peg.983 and fig|222.276.peg.984

105. Sn-glycerol-3-phosphoserine transport via ABC system (periplasm)
   ATP [cytoplasm] + H2O [cytoplasm] + Glycerophosphoserine [periplasm] => Glycerophosphoserine [cytoplasm] + H+ [cytoplasm] + ADP [cytoplasm] + Phosphate [cytoplasm]
   Genes: fig|222.276.peg.985 and fig|222.276.peg.982 and fig|222.276.peg.983 and fig|222.276.peg.984

106. Phosphatidylglycerol transport via ABC system (n-C16:1, periplasm)
   Phosphatidylglycerol (dihexadec-9-enoyl, n-C16:1) [cytoplasm] + ATP [cytoplasm] + H2O [cytoplasm] => H+ [cytoplasm] + ADP [cytoplasm] + Phosphate [cytoplasm] + Phosphatidylglycerol (dihexadec-9-enoyl, n-C16:1) [periplasm]
   Genes: fig|222.276.peg.2122

107. Phosphatidylglycerophosphate transport via ABC system (n-C12:0, periplasm)
   ATP [cytoplasm] + H2O [cytoplasm] + Phosphatidylglycerophosphate (didodecanoyl, n-C12:0) [cytoplasm] => H+ [cytoplasm] + ADP [cytoplasm] + Phosphate [cytoplasm] + Phosphatidylglycerophosphate (didodecanoyl, n-C12:0) [periplasm]
   Genes: fig|222.276.peg.2122

108. Phosphatidylglycerophosphate transport via ABC system (n-C16:1, periplasm)
   ATP [cytoplasm] + Phosphatidylglycerophosphate (dihexadec-9-enoyl, n-C16:1) [cytoplasm] + H2O [cytoplasm] => H+ [cytoplasm] + ADP [cytoplasm] + Phosphate [cytoplasm] + Phosphatidylglycerophosphate (dihexadec-9-enoyl, n-C16:1) [periplasm]
   Genes: fig|222.276.peg.2122

109. Phosphatidylglycerophosphate transport via ABC system (n-C18:1, periplasm)
   ATP [cytoplasm] + H2O [cytoplasm] + Phosphatidylglycerophosphate (dioctadec-11-enoyl, n-C18:1) [cytoplasm] => H+ [cytoplasm] + ADP [cytoplasm] + Phosphate [cytoplasm] + Phosphatidylglycerophosphate (dioctadec-11-enoyl, n-C18:1) [periplasm]
   Genes: fig|222.276.peg.2122

110. Phosphatidate transport via ABC system (n-C12:0, periplasm)
   ATP [cytoplasm] + H2O [cytoplasm] + 1,2-didodecanoyl-sn-glycerol 3-phosphate [cytoplasm] => H+ [cytoplasm] + ADP [cytoplasm] + Phosphate [cytoplasm] + 1,2-didodecanoyl-sn-glycerol 3-phosphate [periplasm]
   Genes: fig|222.276.peg.2122

111. Phosphatidate transport via ABC system (n-C16:0, periplasm)
   1,2-dihexadecanoyl-sn-glycerol 3-phosphate [cytoplasm] + ATP [cytoplasm] + H2O [cytoplasm] => H+ [cytoplasm] + ADP [cytoplasm] + Phosphate [cytoplasm] + 1,2-dihexadecanoyl-sn-glycerol 3-phosphate [periplasm]
   Genes: fig|222.276.peg.2122

112. Hexanoate transport via proton symport, reversible (periplasm)
   H+ [periplasm] + Hexanoate (n-C6:0) [periplasm] <=> H+ [cytoplasm] + Hexanoate (n-C6:0) [cytoplasm]
   Genes: fig|222.276.peg.4472

113. Sn-glycerol-3-phosphoethanolamine transport via ABC system (periplasm)
   Sn-Glycero-3-phosphoethanolamine [periplasm] + ATP [cytoplasm] + H2O [cytoplasm] => H+ [cytoplasm] + ADP [cytoplasm] + Phosphate [cytoplasm] + Sn-Glycero-3-phosphoethanolamine [cytoplasm]
   Genes: (fig|222.276.peg.3859 or fig|222.276.peg.985) and (fig|222.276.peg.3858 or fig|222.276.peg.982) and fig|222.276.peg.983 and fig|222.276.peg.984

114. Sn-glycerol-3-phosphocholine transport via ABC system (periplasm)
   ATP [cytoplasm] + Sn-Glycero-3-phosphocholine [periplasm] + H2O [cytoplasm] => H+ [cytoplasm] + Sn-Glycero-3-phosphocholine [cytoplasm] + ADP [cytoplasm] + Phosphate [cytoplasm]
   Genes: (fig|222.276.peg.3859 or fig|222.276.peg.985) and (fig|222.276.peg.3858 or fig|222.276.peg.982) and fig|222.276.peg.983 and fig|222.276.peg.984

115. Phosphatidate transport via ABC system (n-C18:1, periplasm)
   1,2-dioctadec-11-enoyl-sn-glycerol 3-phosphate [cytoplasm] + ATP [cytoplasm] + H2O [cytoplasm] => H+ [cytoplasm] + ADP [cytoplasm] + Phosphate [cytoplasm] + 1,2-dioctadec-11-enoyl-sn-glycerol 3-phosphate [periplasm]
   Genes: fig|222.276.peg.2122

116. Phosphatidylglycerol transport via ABC system (n-C16:0, periplasm)
   ATP [cytoplasm] + Phosphatidylglycerol (dihexadecanoyl, n-C16:0) [cytoplasm] + H2O [cytoplasm] => H+ [cytoplasm] + ADP [cytoplasm] + Phosphate [cytoplasm] + Phosphatidylglycerol (dihexadecanoyl, n-C16:0) [periplasm]
   Genes: fig|222.276.peg.2122

117. Fructose transport via PEP:Pyr PTS (f6p generating) (periplasm)
   Phosphoenolpyruvate [cytoplasm] + D-Fructose [periplasm] => D-Fructose 6-phosphate [cytoplasm] + Pyruvate [cytoplasm]
   Genes: fig|222.276.peg.1890

118. Phosphatidylglycerophosphate transport via ABC system (n-C14:0, periplasm)
   ATP [cytoplasm] + Phosphatidylglycerophosphate (ditetradecanoyl, n-C14:0) [cytoplasm] + H2O [cytoplasm] => H+ [cytoplasm] + ADP [cytoplasm] + Phosphate [cytoplasm] + Phosphatidylglycerophosphate (ditetradecanoyl, n-C14:0) [periplasm]
   Genes: fig|222.276.peg.2122

119. Hydrogen transport diffusion (periplasm)
   Hydrogen [periplasm] <=> Hydrogen [cytoplasm]
   Genes: none (spontaneous)

120. D-glucosamine transport via PEP:Pyr PTS (periplasm)
   Phosphoenolpyruvate [cytoplasm] + D-Glucosamine [periplasm] => D-Glucosamine 6-phosphate [cytoplasm] + Pyruvate [cytoplasm]
   Genes: fig|222.276.peg.1890

121. KDO(2)-lipid IV A transport via ABC system (periplasm)
   ATP [cytoplasm] + H2O [cytoplasm] + KDO(2)-lipid IV(A) [cytoplasm] => H+ [cytoplasm] + ADP [cytoplasm] + Phosphate [cytoplasm] + KDO(2)-lipid IV(A) [periplasm]
   Genes: fig|222.276.peg.2122

122. Phosphatidylethanolamine transport via ABC system (n-C14:1, periplasm)
   ATP [cytoplasm] + Phosphatidylethanolamine (ditetradec-7-enoyl, n-C14:1) [cytoplasm] + H2O [cytoplasm] => H+ [cytoplasm] + ADP [cytoplasm] + Phosphate [cytoplasm] + Phosphatidylethanolamine (ditetradec-7-enoyl, n-C14:1) [periplasm]
   Genes: fig|222.276.peg.2122

123. Phosphatidylethanolamine transport via ABC system (n-C16:0, periplasm)
   ATP [cytoplasm] + Phosphatidylethanolamine (dihexadecanoyl, n-C16:0) [cytoplasm] + H2O [cytoplasm] => H+ [cytoplasm] + ADP [cytoplasm] + Phosphate [cytoplasm] + Phosphatidylethanolamine (dihexadecanoyl, n-C16:0) [periplasm]
   Genes: fig|222.276.peg.2122

124. Phosphatidylethanolamine transport via ABC system (n-C16:1, periplasm)
   ATP [cytoplasm] + H2O [cytoplasm] + Phosphatidylethanolamine (dihexadec-9enoyl, n-C16:1) [cytoplasm] => H+ [cytoplasm] + ADP [cytoplasm] + Phosphate [cytoplasm] + Phosphatidylethanolamine (dihexadec-9enoyl, n-C16:1) [periplasm]
   Genes: fig|222.276.peg.2122

125. Phosphatidylglycerol transport via ABC system (n-C14:0, periplasm)
   ATP [cytoplasm] + H2O [cytoplasm] + Phosphatidylglycerol (ditetradecanoyl, n-C14:0) [cytoplasm] => H+ [cytoplasm] + ADP [cytoplasm] + Phosphate [cytoplasm] + Phosphatidylglycerol (ditetradecanoyl, n-C14:0) [periplasm]
   Genes: fig|222.276.peg.2122

126. Phosphatidylglycerol transport via ABC system (n-C14:1, periplasm)
   ATP [cytoplasm] + H2O [cytoplasm] + Phosphatidylglycerol (ditetradec-7-enoyl, n-C14:1) [cytoplasm] => H+ [cytoplasm] + Phosphatidylglycerol (ditetradec-7-enoyl, n-C14:1) [periplasm] + ADP [cytoplasm] + Phosphate [cytoplasm]
   Genes: fig|222.276.peg.2122

127. Phosphatidylglycerol transport via ABC system (n-C18:0, periplasm)
   ATP [cytoplasm] + Phosphatidylglycerol (dioctadecanoyl, n-C18:0) [cytoplasm] + H2O [cytoplasm] => H+ [cytoplasm] + ADP [cytoplasm] + Phosphate [cytoplasm] + Phosphatidylglycerol (dioctadecanoyl, n-C18:0) [periplasm]
   Genes: fig|222.276.peg.2122

128. Phosphatidylglycerol transport via ABC system (n-C18:1, periplasm)
   ATP [cytoplasm] + H2O [cytoplasm] + Phosphatidylglycerol (dioctadec-11-enoyl, n-C18:1) [cytoplasm] => H+ [cytoplasm] + ADP [cytoplasm] + Phosphate [cytoplasm] + Phosphatidylglycerol (dioctadec-11-enoyl, n-C18:1) [periplasm]
   Genes: fig|222.276.peg.2122

129. Phosphatidylglycerophosphate transport via ABC system (n-C14:1, periplasm)
   Phosphatidylglycerophosphate (ditetradec-7-enoyl, n-C14:1) [cytoplasm] + ATP [cytoplasm] + H2O [cytoplasm] => H+ [cytoplasm] + ADP [cytoplasm] + Phosphate [cytoplasm] + Phosphatidylglycerophosphate (ditetradec-7-enoyl, n-C14:1) [periplasm]
   Genes: fig|222.276.peg.2122

130. Phosphatidylglycerophosphate transport via ABC system (n-C16:0, periplasm)
   ATP [cytoplasm] + Phosphatidylglycerophosphate (dihexadecanoyl, n-C16:0) [cytoplasm] + H2O [cytoplasm] => H+ [cytoplasm] + Phosphatidylglycerophosphate (dihexadecanoyl, n-C16:0) [periplasm] + ADP [cytoplasm] + Phosphate [cytoplasm]
   Genes: fig|222.276.peg.2122

131. Phosphatidylglycerophosphate transport via ABC system (n-C18:0, periplasm)
   ATP [cytoplasm] + H2O [cytoplasm] + Phosphatidylglycerophosphate (dioctadecanoyl, n-C18:0) [cytoplasm] => H+ [cytoplasm] + ADP [cytoplasm] + Phosphate [cytoplasm] + Phosphatidylglycerophosphate (dioctadecanoyl, n-C18:0) [periplasm]
   Genes: fig|222.276.peg.4786

132. Phosphatidate transport via ABC system (n-C14:0, periplasm)
   1,2-ditetradecanoyl-sn-glycerol 3-phosphate [cytoplasm] + ATP [cytoplasm] + H2O [cytoplasm] => H+ [cytoplasm] + ADP [cytoplasm] + Phosphate [cytoplasm] + 1,2-ditetradecanoyl-sn-glycerol 3-phosphate [periplasm]
   Genes: fig|222.276.peg.2122

133. Phosphatidylglycerol transport via ABC system (n-C12:0, periplasm)
   Phosphatidylglycerol (didodecanoyl, n-C12:0) [cytoplasm] + ATP [cytoplasm] + H2O [cytoplasm] => H+ [cytoplasm] + ADP [cytoplasm] + Phosphate [cytoplasm] + Phosphatidylglycerol (didodecanoyl, n-C12:0) [periplasm]
   Genes: fig|222.276.peg.2122

134. Phosphatidylethanolamine transport via ABC system (n-C14:0, periplasm)
   ATP [cytoplasm] + H2O [cytoplasm] + Phosphatidylethanolamine (ditetradecanoyl, n-C14:0) [cytoplasm] => H+ [cytoplasm] + Phosphatidylethanolamine (ditetradecanoyl, n-C14:0) [periplasm] + ADP [cytoplasm] + Phosphate [cytoplasm]
   Genes: fig|222.276.peg.2122

135. Phosphatidate transport via ABC system (n-C14:1, periplasm)
   1,2-ditetradec-7-enoyl-sn-glycerol 3-phosphate [cytoplasm] + ATP [cytoplasm] + H2O [cytoplasm] => H+ [cytoplasm] + ADP [cytoplasm] + Phosphate [cytoplasm] + 1,2-ditetradec-7-enoyl-sn-glycerol 3-phosphate [periplasm]
   Genes: fig|222.276.peg.2122

136. Phosphatidate transport via ABC system (n-C16:1, periplasm)
   ATP [cytoplasm] + 1,2-dihexadec-9-enoyl-sn-glycerol 3-phosphate [cytoplasm] + H2O [cytoplasm] => H+ [cytoplasm] + ADP [cytoplasm] + Phosphate [cytoplasm] + 1,2-dihexadec-9-enoyl-sn-glycerol 3-phosphate [periplasm]
   Genes: fig|222.276.peg.2122

137. Phosphatidate transport via ABC system (n-C18:0, periplasm)
   ATP [cytoplasm] + H2O [cytoplasm] + 1,2-dioctadecanoyl-sn-glycerol 3-phosphate [cytoplasm] => H+ [cytoplasm] + ADP [cytoplasm] + Phosphate [cytoplasm] + 1,2-dioctadecanoyl-sn-glycerol 3-phosphate [periplasm]
   Genes: fig|222.276.peg.2122